# Cardiolipin Biosynthesis CL(i-12:0/i-13:0/a-21:0/i-19:0) (SMP0051471, PW052379)

Organism: Homo sapiens
Category: Disease

## Description
Cardiolipin (CL) is an important component of the inner mitochondrial membrane where it constitutes about 20% of the total lipid composition. It is essential for the optimal function of numerous enzymes that are involved in mitochondrial energy metabolism. (Wikipedia) Cardiolipin biosynthesis occurs mainly in the mitochondria, but there also exists an alternative synthesis route for CDP-diacylglycerol that takes place in the endoplasmic reticulum. This second route may supplement this pathway. All membrane-localized enzymes are coloured dark green in the image. First, dihydroxyacetone phosphate (or glycerone phosphate) from glycolysis is used by the cytosolic enzyme glycerol-3-phosphate dehydrogenase [NAD(+)] to synthesize sn-glycerol 3-phosphate. Second, the mitochondrial outer membrane enzyme glycerol-3-phosphate acyltransferase esterifies an acyl-group to the sn-1 position of sn-glycerol 3-phosphate to form 1-acyl-sn-glycerol 3-phosphate (lysophosphatidic acid or LPA). Third, the enzyme 1-acyl-sn-glycerol-3-phosphate acyltransferase converts LPA into phosphatidic acid (PA or 1,2-diacyl-sn-glycerol 3-phosphate) by esterifying an acyl-group to the sn-2 position of the glycerol backbone. PA is then transferred to the inner mitochondrial membrane to continue cardiolipin synthesis. Fourth, magnesium-dependent phosphatidate cytidylyltransferase catalyzes the conversion of PA into CDP-diacylglycerol. Fifth, CDP-diacylglycerol--glycerol-3-phosphate 3-phosphatidyltransferase synthesizes phosphatidylglycerophosphate (PGP). Sixth, phosphatidylglycerophosphatase and protein-tyrosine phosphatase dephosphorylates PGP to form phosphatidylglycerol (PG). Last, cardiolipin synthase catalyzes the synthesis of cardiolipin by transferring a phosphatidyl group from a second CDP-diacylglycerol to PG. It requires a divalent metal cation cofactor. Newly synthesized cardiolipins undergo remodeling, a process carried out by the enzyme tafazzin. A mutated tafazzin gene disrupts this post-synthetic remodeling and causes Barth syndrome (BTHS), an X-linked human disease (PMID: 16973164). BTHS patients seem to lack acyl specificity and consequently, many potential cardiolipin species can exist (PMID: 16226238).

## Reactions and transport
1. NADH + Dihydroxyacetone phosphate + Hydrogen Ion => NAD + Glycerol 3-phosphate; catalyst: Glycerol-3-phosphate dehydrogenase [NAD(+)], cytoplasmic (GPD1)
2. Isododecanoyl-CoA + Glycerol 3-phosphate => Coenzyme A + LPA(i-12:0/0:0); catalyst: Glycerol-3-phosphate acyltransferase 1, mitochondrial (GPAM)
3. LPA(i-12:0/0:0) + Isotridecanoyl-CoA => PA(i-12:0/i-13:0) + Coenzyme A; catalyst: 1-acyl-sn-glycerol-3-phosphate acyltransferase epsilon (AGPAT5)
4. PA(i-12:0/i-13:0) + Cytidine triphosphate => Pyrophosphate + CDP-DG(i-12:0/i-13:0); catalyst: Phosphatidate cytidylyltransferase 2 (CDS2); EC 2.7.7.41
5. CDP-DG(i-12:0/i-13:0) + Glycerol 3-phosphate => Cytidine monophosphate + PGP(i-12:0/i-13:0); catalyst: CDP-diacylglycerol--glycerol-3-phosphate 3-phosphatidyltransferase, mitochondrial (PGS1); EC 2.7.8.5
6. Water + PGP(i-12:0/i-13:0) => PG(i-12:0/i-13:0) + Phosphate; catalyst: Phosphatidylglycerophosphatase and protein-tyrosine phosphatase 1 (PTPMT1)
7. CDP-DG(a-21:0/i-19:0) + PG(i-12:0/i-13:0) => CL(i-12:0/i-13:0/a-21:0/i-19:0) + Cytidine monophosphate; catalyst: Cardiolipin synthase (CRLS1)

## Linked pathways
Glycolysis via Dihydroxyacetone phosphate

## Proteins
Phosphatidate cytidylyltransferase 2 (CDS2, O95674); Cardiolipin synthase (CRLS1, Q9UJA2); CDP-diacylglycerol--glycerol-3-phosphate 3-phosphatidyltransferase, mitochondrial (PGS1, Q32NB8); Glycerol-3-phosphate acyltransferase 1, mitochondrial (GPAM, Q9HCL2); Glycerol-3-phosphate dehydrogenase [NAD(+)], cytoplasmic (GPD1, P21695); Phosphatidylglycerophosphatase and protein-tyrosine phosphatase 1 (PTPMT1, Q8WUK0); 1-acyl-sn-glycerol-3-phosphate acyltransferase epsilon (AGPAT5, Q9NUQ2)

## Metabolites
CDP-DG(a-21:0/i-19:0); CDP-DG(i-12:0/i-13:0); CL(i-12:0/i-13:0/a-21:0/i-19:0); Coenzyme A; Cytidine monophosphate; Cytidine triphosphate; Dihydroxyacetone phosphate; Glycerol 3-phosphate; Hydrogen Ion; Isododecanoyl-CoA; Isotridecanoyl-CoA; LPA(i-12:0/0:0); NAD; NADH; PA(i-12:0/i-13:0); PG(i-12:0/i-13:0); PGP(i-12:0/i-13:0); Phosphate; Pyrophosphate; Water

## References
PMID 16678169, PMID 21173190, PMID 22409430, PMID 18238778, PMID 16460752, PMID 24549054, PMID 7772607, PMID 14702039, PMID 17974005